Generated by homology with MetaCyc database (JunGeng/Microbiota-D3): methylaspartate cycle
Organism: Roseburia intestinalis
4 reactions and 6 genes.

1. fumarase;fumarate hydratase;fumarase C;fumarase A;fumarase B (FUMHYDR-RXN), EC 4.2.1.2
   (S)-malate <-> fumarate + H2O  (system)
   Genes: WP_044999171.1

2. citrate synthase (CITSYN-RXN), EC 2.3.3.16, 2.3.3.1
   acetyl-CoA + oxaloacetate + H2O -> citrate + CoA + H+  (system)
   Genes: WP_006856143.1 or WP_006858023.1 or WP_044999426.1

3. isocitrate dehydrogenase;NADP-dependent isocitrate dehydrogenase;NADP+-dependent isocitrate dehydrogenase (ISOCITDEH-RXN), EC 1.1.1.42
   NADP+ + D-threo-isocitrate <-> 2-oxoglutarate + CO2 + NADPH  (system)
   Genes: WP_015560519.1

4. propionyl-CoA carboxylase;propionyl CoA carboxylase (PROPIONYL-COA-CARBOXY-RXN), EC 6.4.1.3
   ATP + hydrogencarbonate + propanoyl-CoA <-> ADP + (S)-methylmalonyl-CoA + H+ + phosphate  (system)
   Genes: WP_022113033.1

Genes: WP_044999171.1, WP_006856143.1, WP_006858023.1, WP_044999426.1, WP_015560519.1, WP_022113033.1